# Protein export - Rickettsia rickettsii Hino
KEGG pathway rrn03060
Organism: Rickettsia rickettsii Hino (Prokaryotes > Bacteria > Alphaproteobacteria > Rickettsia)
The steps and any description are KEGG's general ones. This genome's genes are matched to them by orthology.
Class: Genetic Information Processing > Folding, sorting and degradation

The protein export is the active transport of proteins from the cytoplasm to the exterior of the cell, or to the periplasmic compartment in Gram-negative bacteria. The sec dependent pathway is the general protein export system that transports newly synthesized proteins into or across the cell membrane. The translocation channel is formed from a conserved trimeric membrane protein complex, called the Sec61/SecY complex. The twin-arginine translocation (Tat) pathway is another protein transport system that transports folded proteins in bacteria, archaea, and chloroplasts. Many Tat systems comprise three functionally different membrane proteins, TatA, TatB, and TatC, but TatA and TatE seem to have overlapping functions, with TatA having by far the more important role.

Genes:
  RPJ_04865: preprotein translocase subunit SecA [K03070; EC 7.4.2.8]
  RPJ_00595: preprotein translocase subunit SecB [K03071]
  secD (RPJ_04950): preprotein translocase subunit SecD [K03072]
  secE (RPJ_00985): preprotein translocase subunit SecE [K03073]
  secF (RPJ_00875): preprotein translocase subunit SecF [K03074]
  secG (RPJ_00645): preprotein translocase subunit SecG [K03075]
  secY (RPJ_05465): preprotein translocase subunit SecY [K03076]
  RPJ_00885: signal peptidase I [K03100; EC 3.4.21.89]
  lspA (RPJ_03115): lipoprotein signal peptidase [K03101; EC 3.4.23.36]
  RPJ_01200: signal recognition particle protein [K03106; EC 3.6.5.4]
  RPJ_06580: fused signal recognition particle receptor [K03110]
  tatA (RPJ_06380): sec-independent protein translocase protein TatA [K03116]
  RPJ_06650: sec-independent protein translocase protein TatC [K03118]
  yajC (RPJ_04945): preprotein translocase subunit YajC [K03210]
  RPJ_00455: YidC/Oxa1 family membrane protein insertase [K03217]
